Vitamin B6 metabolism - Bartonella sp. WD16.2
KEGG pathway barw00750
Organism: Bartonella sp. WD16.2 (Prokaryotes > Bacteria > Alphaproteobacteria > Bartonella)
Derived from the reference map by orthology, which does not show that the pathway is active here.
Class: Metabolism > Metabolism of cofactors and vitamins

[Pyridoxal phosphate biosynthesis, erythrose-4P => pyridoxal-P (module M00124, partly present)]
1) D-Erythrose 4-phosphate <=> 4-Phospho-D-erythronate. Reaction R01825. No gene is listed for this step.
2) 4-Phospho-D-erythronate <=> 2-Oxo-3-hydroxy-4-phosphobutanoate. Reaction R04210. No gene is listed for this step.
3) 2-Oxo-3-hydroxy-4-phosphobutanoate <=> O-Phospho-4-hydroxy-L-threonine. O-Phospho-4-hydroxy-L-threonine + 2-Oxoglutarate <=> 2-Oxo-3-hydroxy-4-phosphobutanoate + L-Glutamate (R05085, EC 2.6.1.52). Catalysed by phosphoserine aminotransferase: BWD162_001200.
4) O-Phospho-4-hydroxy-L-threonine => 2-Amino-3-oxo-4-phosphonooxybutyrate. O-Phospho-4-hydroxy-L-threonine + NAD+ <=> 2-Amino-3-oxo-4-phosphonooxybutyrate + NADH + H+ (R05681, EC 1.1.1.262). Catalysed by 4-hydroxythreonine-4-phosphate dehydrogenase: BWD162_003510.
5) 2-Amino-3-oxo-4-phosphonooxybutyrate => 3-Amino-2-oxopropyl phosphate. 2-Amino-3-oxo-4-phosphonooxybutyrate <=> 3-Amino-2-oxopropyl phosphate + CO2 (R07406, EC 1.1.1.262). Catalysed by 4-hydroxythreonine-4-phosphate dehydrogenase: BWD162_003510.
6) 3-Amino-2-oxopropyl phosphate => Pyridoxine phosphate. 3-Amino-2-oxopropyl phosphate + 1-Deoxy-D-xylulose 5-phosphate <=> Pyridoxine phosphate + Orthophosphate + 2 H2O (R05838, EC 2.6.99.2). Catalysed by pyridoxine 5-phosphate synthase: BWD162_008940.
7) Pyridoxine phosphate => Pyridoxal phosphate. Pyridoxine phosphate + Oxygen <=> Hydrogen peroxide + Pyridoxal phosphate (R00278, EC 1.4.3.5). Catalysed by pyridoxamine 5'-phosphate oxidase: BWD162_002450.

[Further reactions]
  O-Phospho-4-hydroxy-L-threonine => 4-Hydroxy-L-threonine. O-Phospho-4-hydroxy-L-threonine + H2O <=> 4-Hydroxy-L-threonine + Orthophosphate (R05086, EC 4.2.3.1). Catalysed by threonine synthase: BWD162_002640.
  Pyridoxine <=> Pyridoxal. Pyridoxine + Oxygen <=> Pyridoxal + Hydrogen peroxide (R01711, EC 1.4.3.5). Catalysed by pyridoxamine 5'-phosphate oxidase: BWD162_002450.
  Pyridoxamine phosphate => Pyridoxal phosphate. Pyridoxamine phosphate + H2O + Oxygen <=> Pyridoxal phosphate + Ammonia + Hydrogen peroxide (R00277, EC 1.4.3.5). Catalysed by pyridoxamine 5'-phosphate oxidase: BWD162_002450.
  Pyridoxamine <=> Pyridoxal. Pyridoxamine + H2O + Oxygen <=> Pyridoxal + Ammonia + Hydrogen peroxide (R01710, EC 1.4.3.5). Catalysed by pyridoxamine 5'-phosphate oxidase: BWD162_002450.
